# 2-Oxocarboxylic acid metabolism - Engelhardtia mirabilis
KEGG pathway pbap01210
Organism: Engelhardtia mirabilis (Prokaryotes > Bacteria > Planctomycetota > Engelhardtia)
The steps and any description are KEGG's general ones. This genome's genes are matched to them by orthology.
Only part of this genome's gene assignments is listed here.
Class: Pathway map

Citrate cycle, first carbon oxidation, oxaloacetate => 2-oxoglutarate (module M00010, complete in this genome)
(1) Oxaloacetate + Acetyl-CoA => Citrate. Citrate + CoA <=> Acetyl-CoA + H2O + Oxaloacetate (R00351, EC 2.3.3.5). Catalysed by 2-methylcitrate synthase: gltA_3 (Pla133_30330).
(2) Citrate => Isocitrate. Citrate <=> cis-Aconitate + H2O (R01325, EC 4.2.1.3). Catalysed by aconitate hydratase A / 2-methylisocitrate dehydratase: acoA (Pla133_15900). Then: Isocitrate <=> cis-Aconitate + H2O (R01900, EC 4.2.1.3). Catalysed by aconitate hydratase A / 2-methylisocitrate dehydratase: acoA. Alternatively: Citrate <=> Isocitrate (R01324, EC 4.2.1.3). Catalysed by aconitate hydratase A / 2-methylisocitrate dehydratase: acoA.
(3) Isocitrate => 2-Oxoglutarate. Isocitrate + NADP+ <=> Oxalosuccinate + NADPH + H+ (R01899, EC 1.1.1.42). Catalysed by isocitrate dehydrogenase: icd_1 (Pla133_08920), icd_2 (Pla133_26810). Then: Oxalosuccinate <=> 2-Oxoglutarate + CO2 (R00268, EC 1.1.1.42). Catalysed by isocitrate dehydrogenase: icd_1, icd_2. Alternatively: Isocitrate + NADP+ <=> 2-Oxoglutarate + CO2 + NADPH + H+ (R00267, EC 1.1.1.42). Catalysed by isocitrate dehydrogenase: icd_1, icd_2.

Ornithine biosynthesis, glutamate => ornithine (module M00028, complete in this genome)
(1) L-Glutamate => N-Acetyl-L-glutamate. Acetyl-CoA + L-Glutamate <=> CoA + N-Acetyl-L-glutamate (R00259, EC 2.3.1.1). Catalysed by glutamate N-acetyltransferase / amino-acid N-acetyltransferase: argJ (Pla133_41700).
(2) N-Acetyl-L-glutamate => N-Acetyl-L-glutamate 5-phosphate. ATP + N-Acetyl-L-glutamate <=> ADP + N-Acetyl-L-glutamate 5-phosphate (R02649, EC 2.7.2.8). Catalysed by acetylglutamate kinase: argB (Pla133_41650).
(3) N-Acetyl-L-glutamate 5-phosphate => N-Acetyl-L-glutamate 5-semialdehyde. N-Acetyl-L-glutamate 5-semialdehyde + Orthophosphate + NADP+ <=> N-Acetyl-L-glutamate 5-phosphate + NADPH + H+ (R03443, EC 1.2.1.38). Catalysed by N-acetyl-gamma-glutamyl-phosphate reductase: argC (Pla133_41640).
(4) N-Acetyl-L-glutamate 5-semialdehyde => N-Acetylornithine. N-Acetylornithine + 2-Oxoglutarate <=> N-Acetyl-L-glutamate 5-semialdehyde + L-Glutamate (R02283, EC 2.6.1.11). Catalysed by acetylornithine/N-succinyldiaminopimelate aminotransferase: argD (Pla133_41660).
(5) N-Acetylornithine => L-Ornithine. N-Acetylornithine + H2O <=> Acetate + L-Ornithine (R00669, EC 3.5.1.16). Catalysed by acetylornithine deacetylase: argE (Pla133_34370). Alternatively: N-Acetylornithine + L-Glutamate <=> L-Ornithine + N-Acetyl-L-glutamate (R02282, EC 2.3.1.35). Catalysed by glutamate N-acetyltransferase / amino-acid N-acetyltransferase: argJ.

Further reactions
* 3-Methyl-2-oxobutanoic acid <=> L-Valine. L-Valine + 2-Oxoglutarate <=> 3-Methyl-2-oxobutanoic acid + L-Glutamate (R01214, EC 2.6.1.42). Catalysed by branched-chain amino acid aminotransferase: ilvE (Pla133_28340), dat (Pla133_31180).
* (S)-3-Methyl-2-oxopentanoic acid <=> L-Isoleucine. L-Isoleucine + 2-Oxoglutarate <=> (S)-3-Methyl-2-oxopentanoic acid + L-Glutamate (R02199, EC 2.6.1.42). Catalysed by branched-chain amino acid aminotransferase: ilvE, dat.
* D-erythro-3-Methylmalate => 2-Oxobutanoate. 2-Oxobutanoate + CO2 + NADH + H+ <=> D-erythro-3-Methylmalate + NAD+ (R00994, EC 1.1.1.85). Catalysed by 3-isopropylmalate dehydrogenase: dmlA (Pla133_16320).
* (2R,3S)-3-Isopropylmalate => (2S)-2-Isopropyl-3-oxosuccinate. (2R,3S)-3-Isopropylmalate + NAD+ <=> (2S)-2-Isopropyl-3-oxosuccinate + NADH + H+ (R04426, EC 1.1.1.85). Catalysed by 3-isopropylmalate dehydrogenase: dmlA.
* 4-Phospho-L-aspartate => L-Aspartate 4-semialdehyde. L-Aspartate 4-semialdehyde + Orthophosphate + NADP+ <=> 4-Phospho-L-aspartate + NADPH + H+ (R02291, EC 1.2.1.11). Catalysed by aspartate-semialdehyde dehydrogenase: asd2 (Pla133_18980).
* Links 2-Oxoglutarate + L-Phenylalanine and L-Glutamate + Phenylpyruvate. L-Phenylalanine + 2-Oxoglutarate <=> Phenylpyruvate + L-Glutamate (R00694, EC 2.6.1.1). Catalysed by aspartate aminotransferase: aspC (Pla133_37840).
* Links 2-Oxoglutarate + L-Tyrosine and L-Glutamate + 3-(4-Hydroxyphenyl)pyruvate. L-Tyrosine + 2-Oxoglutarate <=> 3-(4-Hydroxyphenyl)pyruvate + L-Glutamate (R00734, EC 2.6.1.1). Catalysed by aspartate aminotransferase: aspC.
* 2-Oxoglutarate => Succinyl-CoA. 2 Reduced ferredoxin + Succinyl-CoA + CO2 + 2 H+ <=> 2 Oxidized ferredoxin + 2-Oxoglutarate + CoA (R01197, EC 1.2.7.11, 1.2.7.3). Catalysed by 2-oxoglutarate/2-oxoacid ferredoxin oxidoreductase subunit alpha: korA (Pla133_09120); 2-oxoglutarate/2-oxoacid ferredoxin oxidoreductase subunit beta: korB (Pla133_09130).
* 2-Oxoglutarate => Succinyl-CoA. 2-Oxoglutarate + CoA + NAD+ <=> Succinyl-CoA + CO2 + NADH + H+ (R08549, EC 1.2.1.105). Catalysed by 2-oxoglutarate dehydrogenase E1 component: sucA (Pla133_21890); dihydrolipoyl dehydrogenase: lpd (Pla133_12130), lpd3 (Pla133_21870), pdhD (Pla133_47070); 2-oxoglutarate dehydrogenase E2 component (dihydrolipoamide succinyltransferase): sucB (Pla133_21880).
* 2-Oxoadipate => Glutaryl-CoA. 2-Oxoadipate + CoA + NAD+ <=> Glutaryl-CoA + CO2 + NADH + H+ (R01933, EC 1.2.1.-). Catalysed by dihydrolipoyl dehydrogenase: lpd, lpd3, pdhD; 2-oxoglutarate dehydrogenase E2 component (dihydrolipoamide succinyltransferase): sucB.
* Pyruvate => Acetyl-CoA. Pyruvate + CoA + NAD+ <=> Acetyl-CoA + CO2 + NADH + H+ (R00209, EC 1.2.1.104). Catalysed by pyruvate dehydrogenase E1 component subunit alpha: Pla133_47090; pyruvate dehydrogenase E1 component: aceE (Pla133_21130); dihydrolipoyl dehydrogenase: lpd, lpd3, pdhD; pyruvate dehydrogenase E2 component (dihydrolipoyllysine-residue acetyltransferase): pdhC (Pla133_47100).
* Pyruvate => Acetyl-CoA. 2 Reduced ferredoxin + Acetyl-CoA + CO2 + 2 H+ <=> 2 Oxidized ferredoxin + Pyruvate + CoA (R01196, EC 1.2.7.11). Catalysed by 2-oxoglutarate/2-oxoacid ferredoxin oxidoreductase subunit alpha: korA; 2-oxoglutarate/2-oxoacid ferredoxin oxidoreductase subunit beta: korB.
* 3-Methyl-2-oxobutanoic acid => 2-Methylpropanoyl-CoA. 3-Methyl-2-oxobutanoic acid + CoA + NAD+ <=> 2-Methylpropanoyl-CoA + CO2 + NADH + H+ (R01210, EC 1.2.1.25). Catalysed by 2-oxoisovalerate dehydrogenase E1 component subunit alpha: Pla133_47120; dihydrolipoyl dehydrogenase: lpd, lpd3, pdhD; 2-oxoisovalerate dehydrogenase E1 component: bfmBAB (Pla133_46630).
* 2-Oxobutanoate <=> (S)-2-Aminobutanoate. (S)-2-Aminobutanoate + 2-Oxoglutarate <=> 2-Oxobutanoate + L-Glutamate (R10991, EC 2.6.1.42). Catalysed by branched-chain amino acid aminotransferase: ilvE, dat.
* (S)-3-Methyl-2-oxopentanoic acid => (S)-2-Methylbutanoyl-CoA. (S)-3-Methyl-2-oxopentanoic acid + CoA + NAD+ <=> (S)-2-Methylbutanoyl-CoA + CO2 + NADH + H+ (R03171, EC 1.2.1.25). Catalysed by 2-oxoisovalerate dehydrogenase E1 component subunit alpha: Pla133_47120; dihydrolipoyl dehydrogenase: lpd, lpd3, pdhD; 2-oxoisovalerate dehydrogenase E1 component: bfmBAB.
* Oxaloacetate <=> L-Aspartate. L-Aspartate + 2-Oxoglutarate <=> Oxaloacetate + L-Glutamate (R00355, EC 2.6.1.1). Catalysed by aspartate aminotransferase: aspC.
* (2R,3S)-3-Isopropylmalate => 4-Methyl-2-oxopentanoate. (2R,3S)-3-Isopropylmalate + NAD+ <=> 4-Methyl-2-oxopentanoate + CO2 + NADH + H+ (R10052, EC 1.1.1.85). Catalysed by 3-isopropylmalate dehydrogenase: dmlA.
* 4-Methyl-2-oxopentanoate <=> L-Leucine. L-Leucine + 2-Oxoglutarate <=> 4-Methyl-2-oxopentanoate + L-Glutamate (R01090, EC 2.6.1.42). Catalysed by branched-chain amino acid aminotransferase: ilvE, dat.
* 4-Methyl-2-oxopentanoate => 3-Methylbutanoyl-CoA. 4-Methyl-2-oxopentanoate + CoA + NAD+ <=> 3-Methylbutanoyl-CoA + CO2 + NADH + H+ (R01651, EC 1.2.1.25). Catalysed by 2-oxoisovalerate dehydrogenase E1 component subunit alpha: Pla133_47120; dihydrolipoyl dehydrogenase: lpd, lpd3, pdhD; 2-oxoisovalerate dehydrogenase E1 component: bfmBAB.
* L-Alanine <=> Pyruvate. L-Alanine + Glyoxylate <=> Pyruvate + Glycine (R00369, EC 2.6.1.44). Catalysed by alanine-glyoxylate transaminase / serine-glyoxylate transaminase / serine-pyruvate transaminase: pucG (Pla133_29200).
* Links 2-Oxo-5-methylthiopentanoic acid and Homomethionine. 2-Oxo-5-methylthiopentanoic acid + L-Amino acid <=> Homomethionine + 2-Oxo acid (R08622, EC 2.6.1.-). Catalysed by branched-chain amino acid aminotransferase: ilvE, dat.
* Links 2-Oxo-6-methylthiohexanoic acid and Dihomomethionine. 2-Oxo-6-methylthiohexanoic acid + L-Amino acid <=> Dihomomethionine + 2-Oxo acid (R08626, EC 2.6.1.-). Catalysed by branched-chain amino acid aminotransferase: ilvE, dat.

Modules complete in this genome
* Ornithine biosynthesis, glutamate => ornithine (M00028)
* Citrate cycle, first carbon oxidation, oxaloacetate => 2-oxoglutarate (M00010)
* Citrate cycle, second carbon oxidation, 2-oxoglutarate => oxaloacetate (M00011)
* Pyruvate oxidation, pyruvate => acetyl-CoA (M00307)
